Model Exported from COBRA Toolbox (hongzhonglu/Unified_Yeast_GEMs_Database): Cysteine Metabolism
Organism: Yarrowia lipolytica CLIB122
9 reactions and 9 genes.

1. serine O acetyltransferase irreversible (SERATi)
   Acetyl_CoA + L_Serine -> Coenzyme_A + O Acetyl L serine  (cytoplasm)

2. cysteine synthase (CYSS), EC 2.5.1.47, 2.5.1.65
   O Acetyl L serine + Hydrogen_sulfide -> H + Acetate + L_Cysteine  (cytoplasm)
   Genes: COBRAProtein148 [YALI0E08536g]

3. Cysteinyl tRNA synthetase (CYSTRS), EC 6.1.1.15, 6.1.1.16
   ATP + L_Cysteine + tRNA Cys -> AMP + Diphosphate + L Cysteinyl tRNA Cys  (cytoplasm)
   Genes: COBRAProtein194 [YALI0D15268g]

4. sulfate adenylyltransferase ADP (SLFAT), EC 2.7.7.5
   H + ADP + Sulfate <-> Phosphate + Adenosine 5 phosphosulfate  (cytoplasm)
   Genes: COBRAProtein130 [YALI0F30349g]

5. adenylyl sulfate kinase (ADSK), EC 2.7.1.25
   ATP + Adenosine 5 phosphosulfate -> H + ADP + 3 Phosphoadenylyl sulfate  (cytoplasm)
   Genes: COBRAProtein132 [YALI0E00418g]

6. phosphoadenylyl sulfate reductase thioredoxin (PAPSR), EC 1.8.4.8
   3 Phosphoadenylyl sulfate + Reduced_thioredoxin -> 2 H + Adenosine 3 5 bisphosphate + Sulfite + Oxidized_thioredoxin  (cytoplasm)
   Genes: COBRAProtein149 [YALI0B08140g]

7. 3 5 bisphosphate nucleotidase (BPNT), EC 3.1.3.7, 3.1.3.97
   H2O + Adenosine 3 5 bisphosphate -> Phosphate + AMP  (cytoplasm)
   Genes: COBRAProtein140 [YALI0F27665g]

8. sulfite reductase NADPH2 (SULR), EC 1.8.1.2
   3 H2O + 3 NADP+ + Hydrogen_sulfide <-> 5 H + 3 Nicotinamide adenine dinucleotide phosphate reduced + Sulfite  (cytoplasm)
   Genes: COBRAProtein154 [YALI0D11176g] or COBRAProtein155 [YALI0E16368g]

9. sulfate adenylyltransferase (SADT), EC 2.7.7.4
   H + ATP + Sulfate -> Diphosphate + Adenosine 5 phosphosulfate  (cytoplasm)
   Genes: COBRAProtein549 [YALI0B08184g]

Genes: COBRAProtein132, COBRAProtein140, COBRAProtein148, COBRAProtein149, COBRAProtein130, COBRAProtein154, COBRAProtein155, COBRAProtein194, COBRAProtein549